One subsystem of Model Exported from COBRA Toolbox (emilpaulitz/PCM), a genome-scale metabolic model of Arabidopsis thaliana: 6 reactions and 19 genes.

reaction | equation | compartment | EC | gene rule | PMID
(S)-malate:NAD+ oxidoreductase | Nicotinamide adenine dinucleotide + Malate ⇌ Nicotinamide adenine dinucleotide - reduced + Oxaloacetate + H+, proton | chloroplast | 1.1.1.37 | LOC110879703 or LOC110918197 | -
acetyl-CoA:oxaloacetate C-acetyltransferase (thioester-hydrolysing) | H2O, water + [FA0705] CoA 2:0 [Acetyl coenzyme A] + Oxaloacetate → Coenzyme A + H+, proton + Citrate | chloroplast | 2.3.3.1, 2.3.3.3, 2.3.3.5, 2.3.3.16 | lcl_NC_035433.2_prot_XP_021978666.1_2464 or lcl_NC_035448.2_prot_XP_022020363.1_3450 | -
citrate hydro-lyase (cis-aconitate-forming) | Citrate ⇌ H2O, water + cis-Aconitate | chloroplast | 4.2.1.3 | LOC110929171 or LOC110929686 or LOC110938184 or LOC110938185 or lcl_NC_035435.2_prot_XP_022027985.1_2187 or lcl_NC_035435.2_prot_XP_022028555.2_2908 or lcl_NC_035435.2_prot_XP_035844378.1_2907 or lcl_NC_035436.2_prot_XP_022036341.1_4761 or lcl_NC_035436.2_prot_XP_022036342.1_4762 | -
(S)-malate hydro-lyase (fumarate-forming) | Malate ⇌ H2O, water + Fumarate | chloroplast | 4.2.1.2 | A0A178U603 | -
(S)-malate:NAD+ oxidoreductase (decarboxylating) | Nicotinamide adenine dinucleotide + Malate → Nicotinamide adenine dinucleotide - reduced + CO2, carbon dioxide + Pyruvate | chloroplast | 1.1.1.38, 1.1.1.39 | - | -
2-oxoglutarate:NAD+ 2-oxidoreductase (CoA-succinylating); | Nicotinamide adenine dinucleotide + Coenzyme A + alpha-Ketoglutarate, 2-Oxoglutarate → Nicotinamide adenine dinucleotide - reduced + CO2, carbon dioxide + Succinyl-CoA | chloroplast | 1.2.1.105 | GRMZM2G152958_T02.CDS or GRMZM2G152958_T01.CDS or GRMZM2G145595_T02.CDS or GRMZM2G145595_T01.CDS or GRMZM2G073774_T01.CDS | -

Subsystem: MetaCyc:TCA cycle variation V (plant)